Alternate Carbon Metabolism in Agrobacterium rhizogenes OK036
Subsystem of EMBL GEMs Agrobacterium rhizogenes OK036, a genome-scale metabolic model of Agrobacterium rhizogenes OK036. It holds 118 reactions and 135 genes.
The model file names no subsystems; reactions are grouped by the subsystem or pathway that their identifiers have in BiGG, VMH, KEGG or MetaCyc, so a group may be only a fragment of its pathway.

reaction | equation | compartment | EC | gene rule | PMID
2-dehydro-D-gluconate reductase (NADH) | H+ + Nicotinamide adenine dinucleotide - reduced + 2-Dehydro-D-gluconate → D-Gluconate + Nicotinamide adenine dinucleotide | cytosol | - | WP_034476407.1 or WP_034483282.1 | -
5-dehydro-D-gluconate reductase | 5-Dehydro-D-gluconate + H+ + Nicotinamide adenine dinucleotide phosphate - reduced ⇌ D-Gluconate + Nicotinamide adenine dinucleotide phosphate | cytosol | 1.1.1.69 | WP_034484504.1 | -
Gluconokinase | ATP + D-Gluconate → 6-Phospho-D-gluconate + ADP + H+ | cytosol | 2.7.1.12 | WP_034488442.1 | -
2-dehydro-D-gluconate reductase (NADPH) | H+ + Nicotinamide adenine dinucleotide phosphate - reduced + 2-Dehydro-D-gluconate → D-Gluconate + Nicotinamide adenine dinucleotide phosphate | cytosol | 1.1.1.215 | WP_034476407.1 or WP_034483282.1 | -
2hh24dd hydratase | H2O + 2-Hydroxyhepta-2-4-dienedioate → 2,4-Dihydroxyhept-2-enedioate | cytosol | - | WP_034479240.1 | -
2,4-dihydroxyhept-2-ene-1,7-dioic acid aldolase | 2,4-Dihydroxyhept-2-enedioate → Pyruvate + Succinic semialdehyde | cytosol | 4.1.2.52 | WP_034479242.1 or (WP_034476323.1 and WP_034479242.1) | -
2-dehydro-3-deoxy-6-phosphogalactonate aldolase | 2-Dehydro-3-deoxy-D-galactonate 6-phosphate ⇌ Glyceraldehyde 3-phosphate + Pyruvate | cytosol | 4.1.2.55 | WP_034488281.1 | -
Arabinose-5-phosphate isomerase | D-Ribulose 5-phosphate ⇌ D-Arabinose 5-phosphate | cytosol | 5.3.1.13 | WP_034475967.1 | -
N-acetylmuramate 6-phosphate hydrolase | N-acetylmuramate 6-phosphate + H2O → N-Acetyl-D-glucosamine 6-phosphate + D-Lactate | cytosol | 4.2.1.126 | WP_034479704.1 | -
N-acetylglucosamine-6-phosphate deacetylase | N-Acetyl-D-glucosamine 6-phosphate + H2O → Acetate + D-Glucosamine 6-phosphate | cytosol | 3.5.1.25 | WP_034481101.1 or WP_034482077.1 | -
Glucosamine-6-phosphate deaminase | D-Glucosamine 6-phosphate + H2O → D-Fructose 6-phosphate + Ammonium | cytosol | 3.5.99.6 | WP_034480187.1 or WP_080740230.1 | -
Mannose-6-phosphate isomerase | D-Mannose 6-phosphate ⇌ D-Fructose 6-phosphate | cytosol | 5.3.1.8 | WP_051983149.1 | -
Sorbitol-6-phosphate dehydrogenase | Nicotinamide adenine dinucleotide + D-Sorbitol 6-phosphate ⇌ D-Fructose 6-phosphate + H+ + Nicotinamide adenine dinucleotide - reduced | cytosol | 1.1.1.140 | WP_034486498.1 | -
N-acetylmannosamine 6-phosphate epimerase | N-Acetyl-D-mannosamine 6-phosphate ⇌ N-Acetyl-D-glucosamine 6-phosphate | cytosol | 5.1.3.9 | WP_034478950.1 | -
N-Acetylneuraminate lyase | N-Acetylneuraminate → N-Acetyl-D-mannosamine + Pyruvate | cytosol | 4.1.3.3 | - | -
N-acetyl-D-mannosamine kinase | N-Acetyl-D-mannosamine + ATP → N-Acetyl-D-mannosamine 6-phosphate + ADP + H+ | cytosol | 2.7.1.60 | WP_034479084.1 or WP_034481065.1 | -
Adenosine hydrolase | Adenosine + H2O → Adenine + D-Ribose | cytosol | 3.2.2.8 | WP_034489528.1 | -
Ribokinase | ATP + D-Ribose → ADP + H+ + Alpha-D-Ribose 5-phosphate | cytosol | 2.7.1.15 | WP_034477409.1 or WP_034480107.1 or WP_034484322.1 or WP_034486134.1 or WP_034488881.1 or WP_080740280.1 | -
Phosphopentomutase | Alpha-D-Ribose 1-phosphate ⇌ Alpha-D-Ribose 5-phosphate | cytosol | 5.4.2, 5.4.2.2, 5.4.2.7 | WP_034483312.1 or WP_034489352.1 | -
Alcohol dehydrogenase (methanol) | Methanol + Nicotinamide adenine dinucleotide ⇌ Formaldehyde + H+ + Nicotinamide adenine dinucleotide - reduced | cytosol | 1.1.1.244 | WP_034481991.1 or WP_034483796.1 | -
Alcohol dehydrogenase (glycerol) | D-Glyceraldehyde + H+ + Nicotinamide adenine dinucleotide - reduced ⇌ Glycerol + Nicotinamide adenine dinucleotide | cytosol | 1.1.1.72 | WP_034476947.1 | -
Glycerol kinase | ATP + Glycerol → ADP + Glycerol 3-phosphate + H+ | cytosol | 2.7.1.30 | WP_034476581.1 or WP_034480299.1 | -
Glycerol-3-phosphate dehydrogenase (NADP) | Glycerol 3-phosphate + Nicotinamide adenine dinucleotide phosphate ⇌ Dihydroxyacetone phosphate + H+ + Nicotinamide adenine dinucleotide phosphate - reduced | cytosol | 1.1.1.94 | WP_034481679.1 | -
Alkaline phosphatase | Dihydroxyacetone phosphate + H2O → Dihydroxyacetone + Phosphate | cytosol | 3.1.3.2 | WP_034483883.1 | -
Rhamnulose-1-phosphate aldolase | L-Rhamnulose 1-phosphate ⇌ Dihydroxyacetone phosphate + L-Lactaldehyde | cytosol | 4.1.2.19 | - | -
Lactaldehyde dehydrogenase | H2O + L-Lactaldehyde + Nicotinamide adenine dinucleotide → 2 H+ + L-Lactate + Nicotinamide adenine dinucleotide - reduced | cytosol | 1.2.1.22 | WP_034476945.1 or WP_034478396.1 or WP_034481745.1 or WP_034482365.1 | -
Lacaldehyde reductase (S-propane-1,2-diol forming) | H+ + L-Lactaldehyde + Nicotinamide adenine dinucleotide - reduced ⇌ (S)-Propane-1,2-diol + Nicotinamide adenine dinucleotide | cytosol | 1.1.1.77 | WP_034482496.1 or WP_034486426.1 | -
Glycerol-3-phosphatase | Glycerol 3-phosphate + H2O → Glycerol + Phosphate | cytosol | 3.1.3.21 | WP_080740393.1 | -
Alcohol dehydrogenase (butanol) | Nicotinamide adenine dinucleotide + Butanol ⇌ Butanal + H+ + Nicotinamide adenine dinucleotide - reduced | cytosol | 1.1.1, 1.1.1.- | WP_034476947.1 or WP_034481991.1 | -
Aldehyde dehydrogenase (butanal, NAD) | Butanal + H2O + Nicotinamide adenine dinucleotide → Butyrate (n-C4:0) + 2 H+ + Nicotinamide adenine dinucleotide - reduced | cytosol | - | WP_034476945.1 or WP_034482365.1 | -
Aldehyde dehydrogenase (phenylacetaldehyde, NAD) | H2O + Nicotinamide adenine dinucleotide + Phenylacetaldehyde ⇌ 2 H+ + Nicotinamide adenine dinucleotide - reduced + Phenylacetic acid | cytosol | 1.2.1.5 | WP_034479259.1 or WP_034482216.1 or WP_034482703.1 | -
Phenylacetate-CoA ligase | ATP + Coenzyme A + Phenylacetic acid → AMP + Phenylacetyl-CoA + Diphosphate | cytosol | 6.2.1.30 | WP_034482810.1 | -
Ring 1,2-phenylacetyl-CoA epoxidase (NADPH) | H+ + Nicotinamide adenine dinucleotide phosphate - reduced + O2 + Phenylacetyl-CoA → H2O + Nicotinamide adenine dinucleotide phosphate + Ring 1,2-epoxyphenylacetyl-CoA | cytosol | - | - | -
Ring 1,2-epoxyphenylacetyl-CoA isomerase (oxepin-CoA forming) | Ring 1,2-epoxyphenylacetyl-CoA ⇌ 2-oxepin-2(3H)-ylideneacetyl-CoA | cytosol | - | WP_034482813.1 | -
Oxepin-CoA hydrolase/ 3-oxo-5,6-dehydrosuberyl-CoA semialdehyde dehydrogenase (NADP+) | 2-oxepin-2(3H)-ylideneacetyl-CoA + 2 H2O + Nicotinamide adenine dinucleotide phosphate → 3-oxo-5,6-dehydrosuberyl-CoA + 2 H+ + Nicotinamide adenine dinucleotide phosphate - reduced | cytosol | - | WP_034482803.1 | -
3-oxo-5,6-dehydrosuberyl-CoA thiolase | 3-oxo-5,6-dehydrosuberyl-CoA + Coenzyme A → 2,3-dehydroadipyl-CoA + Acetyl-CoA | cytosol | 2.3.1.223 | WP_034482542.1 and WP_034482813.1 | -
2,3-dehydroadipyl-CoA hydratase | 2,3-dehydroadipyl-CoA + H2O ⇌ (3S)-3-Hydroxyadipyl-CoA | cytosol | 4.2.1.17 | WP_034482555.1 or WP_034484804.1 | -
3-hydroxyadipyl-CoA dehydrogenase (NAD+) | (3S)-3-Hydroxyadipyl-CoA + Nicotinamide adenine dinucleotide ⇌ H+ + Nicotinamide adenine dinucleotide - reduced + 3-Oxoadipyl-CoA | cytosol | 1.1.1.35 | - | -
Aldehyde dehydrogenase (propanal, NADP) | H2O + Nicotinamide adenine dinucleotide phosphate + Propanal → 2 H+ + Nicotinamide adenine dinucleotide phosphate - reduced + Propionate (n-C3:0) | cytosol | - | WP_034478396.1 | -
Acetate-CoA ligase (ADP-forming) | ATP + Coenzyme A + Propionate (n-C3:0) → ADP + Phosphate + Propanoyl-CoA | cytosol | 6.2.1.13 | WP_034481303.1 | -
Pyruvate synthase | 2-Oxobutanoate + Coenzyme A + Ferredoxin (oxidized form 4:2) ⇌ CO2 + H+ + Propanoyl-CoA + Ferredoxin (reduced form 4:2) | cytosol | - | - | -
Propanoyl-CoA: succinate CoA-transferase | Propanoyl-CoA + Succinate → Propionate (n-C3:0) + Succinyl-CoA | cytosol | 2.8.3.1 | WP_034477955.1 or WP_034480250.1 | -
Methylmalonyl-CoA mutase | Succinyl-CoA → (R)-Methylmalonyl-CoA | cytosol | 5.4.99.2 | WP_034487859.1 and WP_034487861.1 | -
Methylmalonyl-CoA epimerase | (R)-Methylmalonyl-CoA ⇌ (S)-Methylmalonyl-CoA | cytosol | 5.1.99.1 | WP_034486959.1 | -
Methylmalonyl-CoA decarboxylase | H+ + (S)-Methylmalonyl-CoA → CO2 + Propanoyl-CoA | cytosol | 4.1.1.9 | - | -
Allantoate amidohydrolase | Allantoate + 2 H+ + 2 H2O → CO2 + 2 Ammonium + (-)-Ureidoglycolate | cytosol | 3.5.3.9 | WP_034488982.1 | -
Altronate hydrolase | D-Altronate → 2-Dehydro-3-deoxy-D-gluconate + H2O | cytosol | 4.2.1.7 | WP_034479369.1 or WP_034484701.1 or WP_034484703.1 | -
2-dehydro-3-deoxygluconokinase | 2-Dehydro-3-deoxy-D-gluconate + ATP → 2-Dehydro-3-deoxy-D-gluconate 6-phosphate + ADP + H+ | cytosol | 2.7.1.45 | WP_034482889.1 or WP_051982824.1 | -
L-fucose isomerase | D Arabinose ⇌ D-Ribulose | cytosol | 5.3.1.3 | WP_034488923.1 | -
Arginine deiminase | L-Arginine + H2O → L-Citrulline + Ammonium | cytosol | 3.5.3.6 | WP_034480258.1 | -
3,5-cyclic-nucleotide phosphodiesterase | H2O + Cyclic diguanosine monophosphate → H+ + 5-Phosphoguanylyl(3->5)guanosine | cytosol | - | WP_034478363.1 or WP_034478543.1 or WP_034482343.1 or WP_034483467.1 or WP_034486269.1 or WP_051982856.1 | -
Cytidine hydrolase | Cytidine + H2O → Cytosine + D-Ribose | cytosol | 3.2.2.8 | WP_034477241.1 or WP_034489528.1 | -
Deoxyribokinase | ATP + Deoxyribose → 2-Deoxy-D-ribose 5-phosphate + ADP + H+ | cytosol | 2.7.1.15 | WP_034480107.1 or WP_080740280.1 | -
Deoxyribose-phosphate aldolase | 2-Deoxy-D-ribose 5-phosphate → Acetaldehyde + Glyceraldehyde 3-phosphate | cytosol | 4.1.2.4 | WP_034489369.1 | -
Aldehyde dehydrogenase (acetaldehyde, NAD) | Acetaldehyde + H2O + Nicotinamide adenine dinucleotide → Acetate + 2 H+ + Nicotinamide adenine dinucleotide - reduced | cytosol | 1.2.1.5 | WP_034476538.1 or WP_034476945.1 or WP_034478396.1 or WP_034478909.1 or WP_034478963.1 or WP_034479216.1 or WP_034481745.1 or WP_034482365.1 or WP_034482703.1 | -
Aldehyde dehydrogenase (acetaldehyde, NADP) | Acetaldehyde + H2O + Nicotinamide adenine dinucleotide phosphate → Acetate + 2 H+ + Nicotinamide adenine dinucleotide phosphate - reduced | cytosol | 1.2.1.5 | WP_034478396.1 or WP_034482216.1 | -
Phosphopentomutase 2 (deoxyribose) | 2-Deoxy-D-ribose 1-phosphate ⇌ 2-Deoxy-D-ribose 5-phosphate | cytosol | 5.4.2.7 | WP_034489352.1 | -
D(-)-tartrate dehydratase | D-tartrate → H2O + Oxaloacetate | cytosol | 4.2.1.81 | WP_034477349.1 or WP_034484521.1 | -
Formyl-CoA Transferase | Formyl-CoA + Oxalate ⇌ Formate + Oxalyl-CoA | cytosol | 2.8.3.16 | WP_034478002.1 or WP_034478113.1 | -
Glycerol-2-phosphate phosphatase | Glycerol 2-phosphate + H2O → Glycerol + Phosphate | cytosol | 3.1.3.19 | WP_034476043.1 | -
Galactarate dehydratase | D-Galactarate → 5-Dehydro-4-deoxy-D-glucarate + H2O | cytosol | 4.2.1.42 | WP_034479369.1 | -
5-dehydro-4-deoxyglucarate aldolase | 5-Dehydro-4-deoxy-D-glucarate → 2-Hydroxy-3-oxopropanoate + Pyruvate | cytosol | 4.1.2.20 | WP_034476323.1 | -
Hydroxypyruvate isomerase | Hydroxypyruvate ⇌ 2-Hydroxy-3-oxopropanoate | cytosol | 5.3.1.22 | WP_034479071.1 | -
Tartronate semialdehyde reductase | 2-Hydroxy-3-oxopropanoate + H+ + Nicotinamide adenine dinucleotide - reduced ⇌ (R)-Glycerate + Nicotinamide adenine dinucleotide | cytosol | 1.1.1.60 | WP_034476336.1 or WP_034479066.1 | -
L-galactonate oxidoreductase | L-Galactonate + Nicotinamide adenine dinucleotide → H+ + Nicotinamide adenine dinucleotide - reduced + D-Tagaturonate | cytosol | 1.1.1. | WP_034484707.1 | -
Tagaturonate reductase | D-Altronate + Nicotinamide adenine dinucleotide ⇌ H+ + Nicotinamide adenine dinucleotide - reduced + D-Tagaturonate | cytosol | 1.1.1.58 | - | -
Galactonate dehydratase | D-Galactonate → 2-Dehydro-3-deoxy-D-galactonate + H2O | cytosol | 4.2.1.6 | WP_034483101.1 or WP_034488281.1 | -
2-dehydro-3-deoxygalactonokinase | 2-Dehydro-3-deoxy-D-galactonate + ATP → 2-Dehydro-3-deoxy-D-galactonate 6-phosphate + ADP + H+ | cytosol | 2.7.1.58 | WP_034488279.1 | -
A-galactosidase (melibiose) | H2O + Melibiose → D-Galactose + D-Glucose | cytosol | 3.2.1.22 | WP_034478223.1 or WP_034478239.1 | -
Galactokinase | ATP + D-Galactose ⇌ ADP + Alpha-D-Galactose 1-phosphate + H+ | cytosol | 2.7.1.6 | WP_034484685.1 | -
UDPglucose--hexose-1-phosphate uridylyltransferase | Alpha-D-Galactose 1-phosphate + UDPglucose ⇌ D-Glucose 1-phosphate + UDPgalactose | cytosol | 2.7.7.12 | - | -
Phosphoglucomutase | D-Glucose 1-phosphate ⇌ D-Glucose 6-phosphate | cytosol | 5.4.2.5 | WP_034483177.1 or WP_034488033.1 or WP_034489245.1 | -
Alpha,alpha-trehalose-phosphate synthase (UDP-forming) | D-Glucose 6-phosphate + UDPglucose → H+ + Alpha,alpha'-Trehalose 6-phosphate + UDP | cytosol | 2.4.1.15 | WP_034489010.1 | -
Trehalose-phosphatase | H2O + Alpha,alpha'-Trehalose 6-phosphate → Phosphate + Trehalose | cytosol | 3.1.3.12 | WP_034486626.1 or WP_034489008.1 or WP_034489010.1 | -
Alpha,alpha-trehalase | H2O + Trehalose → 2 D-Glucose | cytosol | 3.2.1.28 | WP_034479964.1 | -
Xylose isomerase | D-Glucose ⇌ D-Fructose | cytosol | 5.3.1.5 | WP_034483246.1 | -
Hexokinase (D-fructose:ATP) | ATP + D-Fructose → ADP + D-Fructose 6-phosphate + H+ | cytosol | 2.7.1.4 | WP_034483160.1 or WP_034485379.1 or WP_034485976.1 or WP_034488806.1 | -
UDPglucose 4-epimerase | UDPglucose ⇌ UDPgalactose | cytosol | 5.1.3.2 | WP_034477933.1 or WP_034479073.1 or WP_034481185.1 or WP_034481195.1 or WP_034484393.1 or WP_034484688.1 or WP_034488682.1 or WP_034489280.1 | -
Glucarate dehydratase | D-Glucarate → 5-Dehydro-4-deoxy-D-glucarate + H2O | cytosol | 4.2.1.40 | WP_034482850.1 | -
L-gulonate reductase | 2 Nicotinamide adenine dinucleotide + L-gulonate → D-Fructuronate + 2 Nicotinamide adenine dinucleotide - reduced | cytosol | 1.1.1.380 | - | -
Mannonate oxidoreductase | D-Mannonate + Nicotinamide adenine dinucleotide ⇌ D-Fructuronate + H+ + Nicotinamide adenine dinucleotide - reduced | cytosol | 1.1.1.57 | WP_034482087.1 | -
Hexokinase (D-mannose:ATP) | ATP + D-Mannose → ADP + H+ + D-Mannose 6-phosphate | cytosol | 2.7.1.7 | WP_034483160.1 | -
Phosphomannomutase | D-Mannose 1-phosphate ⇌ D-Mannose 6-phosphate | cytosol | 5.4.2.8 | WP_034489245.1 | -
Hydroxypyruvate reductase (NADH) | H+ + Hydroxypyruvate + Nicotinamide adenine dinucleotide - reduced → (R)-Glycerate + Nicotinamide adenine dinucleotide | cytosol | 1.1.1.81 | WP_034476164.1 or WP_034476407.1 or WP_034482213.1 or WP_034483282.1 or WP_034485372.1 | -
Hydroxypyruvate reductase (NADPH) | H+ + Hydroxypyruvate + Nicotinamide adenine dinucleotide phosphate - reduced → (R)-Glycerate + Nicotinamide adenine dinucleotide phosphate | cytosol | 1.1.1.81 | WP_034476407.1 or WP_034482213.1 or WP_034483282.1 | -
L-idonate 5-dehydrogenase | 5-Dehydro-D-gluconate + H+ + Nicotinamide adenine dinucleotide - reduced ⇌ L-Idonate + Nicotinamide adenine dinucleotide | cytosol | 1.1.1.366 | WP_034484505.1 | -
L-indonate 5-dehydrogenase (NADP) | 5-Dehydro-D-gluconate + H+ + Nicotinamide adenine dinucleotide phosphate - reduced → L-Idonate + Nicotinamide adenine dinucleotide phosphate | cytosol | 1.1.1.264 | WP_034484505.1 | -
Ketoinositol reductase | Myo-Inositol + Nicotinamide adenine dinucleotide phosphate ⇌ H+ + Nicotinamide adenine dinucleotide phosphate - reduced + 2-Inosose | cytosol | - | WP_034476524.1 or WP_034481076.1 | -
B-galactosidase | H2O + Lactose → D-Galactose + D-Glucose | periplasm | 3.2.1.23 | WP_064742003.1 | -
Malate decarboxylating oxidoreductase (decarboxylating) | D-Malate + Nicotinamide adenine dinucleotide → CO2 + Nicotinamide adenine dinucleotide - reduced + Pyruvate | cytosol | 1.1.1.83 | WP_034482219.1 | -
2-methylcitrate dehydratase | 2-Methylcitrate → Cis-2-Methylaconitate + H2O | cytosol | 4.2.1.79 | - | -
2-methylisocitrate dehydratase | Cis-2-Methylaconitate + H2O ⇌ Methylisocitrate | cytosol | 4.2.1.99 | WP_034481629.1 | -
Maltodextrin glucosidase (maltoheptaose) | H2O + Maltoheptaose → D-Glucose + Maltohexaose | cytosol | 3.2.1.20 | WP_034488523.1 | -
Maltodextrin glucosidase (maltohexaose) | H2O + Maltohexaose → D-Glucose + Maltopentaose | cytosol | 3.2.1.20 | WP_034488523.1 | -
Maltodextrin glucosidase (maltopentaose) | H2O + Maltopentaose → D-Glucose + Maltotetraose | cytosol | 3.2.1.74 | WP_034488523.1 | -
Maltodextrin glucosidase (maltotetraose) | H2O + Maltotetraose → D-Glucose + Maltotriose | cytosol | - | WP_034488523.1 | -
Maltodextrin glucosidase (maltotriose) | H2O + Maltotriose → D-Glucose + Maltose | cytosol | 3.2.1.20 | WP_034488523.1 | -
Maltooligosyltrehalose synthase (maltotetraose) | Maltotetraose → Maltosyltrehalose | cytosol | - | - | -
Maltooligosyltrehalose trehalohydrolase (maltosyltrehalose) | H2O + Maltosyltrehalose → Maltose + Trehalose | cytosol | - | WP_034480783.1 | -
Maltooligosyltrehalose synthase (maltopentaose) | Maltopentaose → Maltotriosyltrehalose | cytosol | - | - | -
Maltooligosyltrehalose trehalohydrolase (maltotriosyltrehalose) | H2O + Maltotriosyltrehalose → Maltotriose + Trehalose | cytosol | - | WP_034480783.1 | -
Maltooligosyltrehalose synthase (maltohexaose) | Maltohexaose → Maltotetraosyltrehalose | cytosol | - | - | -
Maltooligosyltrehalose trehalohydrolase (maltotetraosyltrehalose) | H2O + Maltotetraosyltrehalose → Maltotetraose + Trehalose | cytosol | - | WP_034480783.1 | -
D-mannonate hydrolyase | D-Mannonate → 2-Dehydro-3-deoxy-D-gluconate + H2O | cytosol | 4.2.1.8 | WP_034482089.1 or WP_034484487.1 | -
Maltooligosyltrehalose synthase (maltoheptaose) | Maltoheptaose → Maltopentaosyltrehalose | cytosol | - | - | -
Maltooligosyltrehalose trehalohydrolase (maltopentaosyltrehalose) | H2O + Maltopentaosyltrehalose → Maltopentaose + Trehalose | cytosol | - | WP_034480783.1 | -
2-oxopent-4-enoate hydratase | H2O + 2-Oxopent-4-enoate → 4-Hydroxy-2-oxopentanoate | cytosol | 4.2.1.80 | WP_034479240.1 | -
Phosphoglycolate phosphatase | 2-Phosphoglycolate + H2O → Glycolate + Phosphate | cytosol | 3.1.3.18 | WP_034477354.1 or WP_034488297.1 | -
L-rhamnose isomerase | L-Rhamnose ⇌ L-Rhamnulose | cytosol | 5.3.1.14 | WP_034486501.1 | -
Rhamnulokinase | ATP + L-Rhamnulose → ADP + H+ + L-Rhamnulose 1-phosphate | cytosol | 2.7.1.5 | - | -
Sucrose hydrolyzing enzyme | H2O + Sucrose → D-Fructose + D-Glucose | cytosol | 3.2.1.48 | WP_034488523.1 | -
Uridine hydrolase | H2O + Uridine → D-Ribose + Uracil | cytosol | 3.2.2.3 | WP_034477241.1 or WP_034489528.1 | -
Xylose isomerase | D-Xylose ⇌ D-Xylulose | cytosol | 5.3.1.5 | WP_034483246.1 | -
Xylulokinase | ATP + D-Xylulose → ADP + H+ + D-Xylulose 5-phosphate | cytosol | 2.7.1.17 | WP_034483245.1 or WP_034484627.1 or WP_034485697.1 | -
Gamma-glutamyl-gamma aminobutyric acid dehydrogenase | Gamma-glutamyl-gamma-butyraldehyde + H2O + Nicotinamide adenine dinucleotide phosphate ⇌ Gamma-glutamyl-gamma aminobutyric acid + 2 H+ + Nicotinamide adenine dinucleotide phosphate - reduced | cytosol | 1.2.1.- | WP_034479216.1 or WP_034481745.1 or WP_034482703.1 | -
Gamma-glutamyl-gamma-aminobutyric acid hydrolase | Gamma-glutamyl-gamma aminobutyric acid + H2O → 4-Aminobutanoate + L-Glutamate | cytosol | 3.5.1.94 | WP_034483283.1 | -
Gamma glutamyl putrescine synthase | ATP + L-Glutamate + Putrescine → ADP + Gamma-glutamyl-putrescine + H+ + Phosphate | cytosol | 6.3.1.11 | WP_034487621.1 | -
Gamma glutamyl putrescine oxidase | Gamma-glutamyl-putrescine + H2O + O2 → Gamma-glutamyl-gamma-butyraldehyde + Hydrogen peroxide + Ammonium | cytosol | - | WP_034488500.1 | -

Genes: WP_034476407.1, WP_034483282.1, WP_034479240.1, WP_034484504.1, WP_034475967.1, WP_034481303.1, WP_034479704.1, WP_034489528.1, WP_034481101.1, WP_034482077.1, WP_034481991.1, WP_034483796.1, WP_034476947.1, WP_034479259.1, WP_034482216.1, WP_034482703.1, WP_034476538.1, WP_034476945.1, WP_034478396.1, WP_034478909.1, WP_034478963.1, WP_034479216.1, WP_034481745.1, WP_034482365.1, WP_034483883.1, WP_034488982.1, WP_034479369.1, WP_034484701.1, WP_034484703.1, WP_034478950.1, WP_034479084.1, WP_034481065.1, WP_034488923.1, WP_034480258.1, WP_034478363.1, WP_034478543.1, WP_034482343.1, WP_034483467.1, WP_034486269.1, WP_051982856.1, WP_034477241.1, WP_034488279.1, WP_034482889.1, WP_051982824.1, WP_034488281.1, WP_034482555.1, WP_034484804.1, WP_034479242.1, WP_034476323.1, WP_034480107.1, WP_080740280.1, WP_034489369.1, WP_034477349.1, WP_034484521.1, WP_034478002.1, WP_034478113.1, WP_034476043.1, WP_034481679.1, WP_080740393.1, WP_034480187.1, WP_080740230.1, WP_034484707.1, WP_034483101.1, WP_034484685.1, WP_034478223.1, WP_034478239.1, WP_034483283.1, WP_034488500.1, WP_034487621.1, WP_034482850.1, WP_034476581.1, WP_034480299.1, WP_034488442.1, WP_034483160.1, WP_034485379.1, WP_034485976.1, WP_034488806.1, WP_034479071.1, WP_034476164.1, WP_034482213.1, WP_034485372.1, WP_034484505.1, WP_034476524.1, WP_034481076.1, WP_064742003.1, WP_034482496.1, WP_034486426.1, WP_034482219.1, WP_051983149.1, WP_034482087.1, WP_034481629.1, WP_034488523.1, WP_034486959.1, WP_034487859.1, WP_034487861.1, WP_034482089.1, WP_034484487.1, WP_034480783.1, WP_034482803.1, WP_034482542.1, WP_034482813.1, WP_034482810.1, WP_034477354.1, WP_034488297.1, WP_034483177.1, WP_034488033.1, WP_034489245.1, WP_034477955.1, WP_034480250.1, WP_034483312.1, WP_034489352.1, WP_034477409.1, WP_034484322.1, WP_034486134.1, WP_034488881.1, WP_034486501.1, WP_034486498.1, WP_034486626.1, WP_034489008.1, WP_034489010.1, WP_034479964.1, WP_034476336.1, WP_034479066.1, WP_034477933.1, WP_034479073.1, WP_034481185.1, WP_034481195.1, WP_034484393.1, WP_034484688.1, WP_034488682.1, WP_034489280.1, WP_034483246.1, WP_034483245.1, WP_034484627.1, WP_034485697.1